# Microbial metabolism in diverse environments - Brucella melitensis ATCC 23457 (part 2 of 2)
KEGG pathway bmi01120
Organism: Brucella melitensis ATCC 23457 (Prokaryotes > Bacteria > Alphaproteobacteria > Brucella)
Genes are placed on KEGG's reference pathway by orthology. The organism may not use every step.

Further reactions:
Succinate semialdehyde <=> Succinate. Succinate semialdehyde + NAD+ + H2O <=> Succinate + NADH + H+ (R00713, EC 1.2.1.16). Catalysed by succinate-semialdehyde dehydrogenase / glutarate-semialdehyde dehydrogenase: BMEA_A1697, BMEA_B0378.
Succinate semialdehyde <=> Succinate. Succinate semialdehyde + NADP+ + H2O <=> Succinate + NADPH + H+ (R00714, EC 1.2.1.16, 1.2.1.79). Catalysed by succinate-semialdehyde dehydrogenase / glutarate-semialdehyde dehydrogenase: BMEA_A1697, BMEA_B0378.
(S)-3-Hydroxybutanoyl-CoA <=> Acetoacetyl-CoA. (S)-3-Hydroxybutanoyl-CoA + NADP+ <=> Acetoacetyl-CoA + NADPH + H+ (R01976, EC 1.1.1.157). Catalysed by 3-hydroxybutyryl-CoA dehydrogenase: BMEA_A2026, BMEA_B1090.
Adipyl-CoA <=> 5-Carboxy-2-pentenoyl-CoA. Adipyl-CoA + FAD <=> 5-Carboxy-2-pentenoyl-CoA + FADH2 (R06943, EC 1.3.99.-). Catalysed by acyl-CoA dehydrogenase: BMEA_B0220, BMEA_B1088.
L-Glutamate <=> L-Glutamine. 2 L-Glutamate + NADP+ <=> L-Glutamine + 2-Oxoglutarate + NADPH + H+ (R00114, EC 1.4.1.13). Catalysed by glutamate synthase (NADPH) large chain: BMEA_B0058; glutamate synthase (NADPH) small chain: gltD.
L-Glutamate <=> 2-Oxoglutarate. L-Glutamate + NAD+ + H2O <=> 2-Oxoglutarate + Ammonia + NADH + H+ (R00243, EC 1.4.1.2). Catalysed by glutamate dehydrogenase: BMEA_A1869.
2-Oxoglutarate <=> Succinyl-CoA. 2-Oxoglutarate + CoA + NAD+ <=> Succinyl-CoA + CO2 + NADH + H+ (R08549, EC 1.2.1.105). Catalysed by 2-oxoglutarate dehydrogenase E1 component: sucA (BMEA_A1980); dihydrolipoyl dehydrogenase: lpdA; 2-oxoglutarate dehydrogenase E2 component (dihydrolipoamide succinyltransferase): sucB (BMEA_A1979).
4-Aminobutanoate <=> Succinate semialdehyde. 4-Aminobutanoate + Pyruvate <=> Succinate semialdehyde + L-Alanine (R10178, EC 2.6.1.96). Catalysed by 4-aminobutyrate---pyruvate transaminase: BMEA_A0199.
L-Glutamate <=> L-Glutamyl-tRNA(Glu). tRNA(Glu) + L-Glutamate + ATP <=> L-Glutamyl-tRNA(Glu) + Diphosphate + AMP (R05578, EC 6.1.1.17). Catalysed by glutamyl-tRNA synthetase: gltX (BMEA_A1057), gltX (BMEA_A1191).
(S)-4-Amino-5-oxopentanoate <=> 5-Aminolevulinate. 5-Aminolevulinate <=> (S)-4-Amino-5-oxopentanoate (R02272, EC 5.4.3.8). Catalysed by glutamate-1-semialdehyde 2,1-aminomutase: BMEA_B0412, BMEA_B1069.
5-Aminolevulinate <=> Porphobilinogen. 2 5-Aminolevulinate <=> Porphobilinogen + 2 H2O (R00036, EC 4.2.1.24). Catalysed by porphobilinogen synthase: BMEA_A0797.
Porphobilinogen <=> Hydroxymethylbilane. 4 Porphobilinogen + H2O <=> Hydroxymethylbilane + 4 Ammonia (R00084, EC 2.5.1.61). Catalysed by hydroxymethylbilane synthase: hemC (BMEA_A1940).
Hydroxymethylbilane <=> Uroporphyrinogen III. Hydroxymethylbilane <=> Uroporphyrinogen III + H2O (R03165, EC 4.2.1.75). Catalysed by uroporphyrinogen-III synthase: BMEA_A1939.
Uroporphyrinogen III <=> Precorrin 2. 2 S-Adenosyl-L-methionine + Uroporphyrinogen III <=> 2 S-Adenosyl-L-homocysteine + Precorrin 2 (R03194, EC 2.1.1.107). Catalysed by uroporphyrin-III C-methyltransferase / precorrin-2 dehydrogenase / sirohydrochlorin ferrochelatase: cobA (BMEA_A0186); uroporphyrin-III C-methyltransferase: cobA (BMEA_A1344).
Precorrin 2 <=> Sirohydrochlorin. Precorrin 2 + NAD+ <=> Sirohydrochlorin + NADH + H+ (R03947, EC 1.3.1.76). Catalysed by uroporphyrin-III C-methyltransferase / precorrin-2 dehydrogenase / sirohydrochlorin ferrochelatase: cobA.
Isocitrate <=> Glyoxylate. Isocitrate <=> Succinate + Glyoxylate (R00479, EC 4.1.3.1). Catalysed by isocitrate/methylisocitrate lyase: aceA (BMEA_A1667).
3-Phospho-D-glycerate <=> 3-Phosphonooxypyruvate. 3-Phospho-D-glycerate + NAD+ <=> 3-Phosphonooxypyruvate + NADH + H+ (R01513, EC 1.1.1.95). Catalysed by D-3-phosphoglycerate dehydrogenase / 2-oxoglutarate reductase: serA (BMEA_A1738), BMEA_B0432.
Glycerone phosphate <=> Methylglyoxal. Glycerone phosphate <=> Methylglyoxal + Orthophosphate (R01016, EC 4.2.3.3). Catalysed by methylglyoxal synthase: mgsA (BMEA_B1033).
D-Fructose 6-phosphate <=> D-Erythrose 4-phosphate. D-Fructose 6-phosphate + Orthophosphate <=> Acetyl phosphate + D-Erythrose 4-phosphate + H2O (R00761, EC 4.1.2.22). Catalysed by xylulose-5-phosphate/fructose-6-phosphate phosphoketolase: BMEA_B0366.
D-Ribose 5-phosphate <=> 5-Phospho-alpha-D-ribose 1-diphosphate. ATP + D-Ribose 5-phosphate <=> AMP + 5-Phospho-alpha-D-ribose 1-diphosphate (R01049, EC 2.7.6.1). Catalysed by ribose-phosphate pyrophosphokinase: prs (BMEA_A1587).
D-Lysine <=> 6-Amino-2-oxohexanoate. D-Lysine + 2-Oxo acid <=> 6-Amino-2-oxohexanoate + D-Amino acid (R02851, EC 2.6.1.21). Catalysed by D-alanine transaminase: BMEA_B0918.
L-Serine <=> O-Acetyl-L-serine. L-Serine + Acetyl-CoA <=> O-Acetyl-L-serine + CoA (R00586, EC 2.3.1.30). Catalysed by serine O-acetyltransferase: cysE (BMEA_A1310).
Hydrogen sulfide + O-Acetyl-L-serine <=> Acetate + L-Cysteine. O-Acetyl-L-serine + Hydrogen sulfide <=> L-Cysteine + Acetate (R00897, EC 2.5.1.47). Catalysed by cysteine synthase: BMEA_A1094, cysK (BMEA_A2024).
L-Serine <=> 5,10-Methylenetetrahydromethanopterin. L-Serine + 5,6,7,8-Tetrahydromethanopterin <=> 5,10-Methylenetetrahydromethanopterin + Glycine + H2O (R09099, EC 2.1.2.1). Catalysed by glycine hydroxymethyltransferase: BMEA_A0804.
2-Phospho-D-glycerate <=> 3-Phospho-D-glycerate (R01518, EC 5.4.2.11). Catalysed by 2,3-bisphosphoglycerate-dependent phosphoglycerate mutase: BMEA_B1037.
alpha-D-Glucose 6-phosphate <=> beta-D-Fructose 6-phosphate (R02740, EC 5.3.1.9). Catalysed by glucose-6-phosphate isomerase: BMEA_A0320.
3-Fumarylpyruvate <=> Fumarate + Pyruvate. 3-Fumarylpyruvate + H2O <=> Fumarate + Pyruvate (R01085, EC 3.7.1.20). Catalysed by fumarylpyruvate hydrolase: BMEA_A0066.
4-Hydroxybenzoate <=> Phenol. 4-Hydroxybenzoate <=> Phenol + CO2 (R01238, EC 4.1.1.61). Catalysed by flavin prenyltransferase: BMEA_B0294.
3,4-Dihydroxybenzoate <=> 3-Carboxy-cis,cis-muconate. 3,4-Dihydroxybenzoate + Oxygen <=> 3-Carboxy-cis,cis-muconate (R01631, EC 1.13.11.3). Catalysed by protocatechuate 3,4-dioxygenase, alpha subunit: pcaG (BMEA_B0619).
4-Hydroxybenzoate <=> 3,4-Dihydroxybenzoate. 4-Hydroxybenzoate + Oxygen + NADPH + H+ <=> 3,4-Dihydroxybenzoate + NADP+ + H2O (R01298, EC 1.14.13.2). Catalysed by p-hydroxybenzoate 3-monooxygenase: pobA (BMEA_B0614).
2,3-Dihydroxytoluene <=> 2-Hydroxy-6-keto-2,4-heptadienoate. 2,3-Dihydroxytoluene + Oxygen <=> 2-Hydroxy-6-keto-2,4-heptadienoate (R04089, EC 1.13.11.2). Catalysed by catechol 2,3-dioxygenase: BMEA_A0886.
S-(Hydroxymethyl)glutathione <=> S-Formylglutathione. S-(Hydroxymethyl)glutathione + NAD+ <=> S-Formylglutathione + NADH + H+ (R06983, EC 1.1.1.284). Catalysed by S-(hydroxymethyl)glutathione dehydrogenase / alcohol dehydrogenase: BMEA_A0137.
2-Dehydro-3-deoxy-D-gluconate <=> (4S)-4,6-Dihydroxy-2,5-dioxohexanoate. 2-Dehydro-3-deoxy-D-gluconate + NAD+ <=> (4S)-4,6-Dihydroxy-2,5-dioxohexanoate + NADH + H+ (R01542, EC 1.1.1.127). Catalysed by 2-dehydro-3-deoxy-D-gluconate 5-dehydrogenase: BMEA_B0965.
L-Aspartate 4-semialdehyde <=> (2S,4S)-4-Hydroxy-2,3,4,5-tetrahydrodipicolinate. L-Aspartate 4-semialdehyde + Pyruvate <=> (2S,4S)-4-Hydroxy-2,3,4,5-tetrahydrodipicolinate + H2O (R10147, EC 4.3.3.7). Catalysed by 4-hydroxy-tetrahydrodipicolinate synthase: dapA (BMEA_A0683), BMEA_B0384.
2-Oxohept-3-enedioate <=> 2,4-Dihydroxyhept-2-enedioate. 2-Oxohept-3-enedioate + H2O <=> 2,4-Dihydroxyhept-2-enedioate (R04132, EC 4.2.1.-). Catalysed by 2-oxo-hept-3-ene-1,7-dioate hydratase: hpaH (BMEA_B1152).
3-Hydroxypimeloyl-CoA <=> 3-Oxopimeloyl-CoA. 3-Hydroxypimeloyl-CoA + NAD+ <=> 3-Oxopimeloyl-CoA + NADH + H+ (R05305, EC 1.1.1.35). Catalysed by 3-hydroxyacyl-CoA dehydrogenase / enoyl-CoA hydratase / 3-hydroxybutyryl-CoA epimerase: BMEA_B0772.
Xanthine <=> Urate. Xanthine + NAD+ + H2O <=> Urate + NADH + H+ (R02103, EC 1.17.1.4). Catalysed by xanthine dehydrogenase small subunit: xdhA (BMEA_A0386); xanthine dehydrogenase large subunit: xdhB (BMEA_A0387).
5-Hydroxyisourate <=> 5-Hydroxy-2-oxo-4-ureido-2,5-dihydro-1H-imidazole-5-carboxylate. 5-Hydroxyisourate + H2O <=> 5-Hydroxy-2-oxo-4-ureido-2,5-dihydro-1H-imidazole-5-carboxylate (R06601, EC 3.5.2.17). Catalysed by 5-hydroxyisourate hydrolase: pucM (BMEA_A0544).
(S)-Allantoin <=> Allantoate. (S)-Allantoin + H2O <=> Allantoate (R02425, EC 3.5.2.5). Catalysed by allantoinase: BMEA_A0384.
Urea <=> HCO3- + Ammonia. Urea + 2 H2O <=> HCO3- + 2 Ammonia (R13420, EC 3.5.1.5). Catalysed by urease subunit alpha: ureC (BMEA_A0303), ureC (BMEA_A1405); urease subunit beta: ureB (BMEA_A0302), ureB (BMEA_A1404); urease subunit gamma: ureA (BMEA_A0301), ureA (BMEA_A1403).
Ammonia <=> L-Glutamine. ATP + L-Glutamate + Ammonia <=> ADP + Orthophosphate + L-Glutamine (R00253, EC 6.3.1.2). Catalysed by glutamine synthetase: glnA (BMEA_A1045), BMEA_B0710, BMEA_B0746.
(S)-Ureidoglycine <=> (S)-Ureidoglycolate. (S)-Ureidoglycine + H2O <=> (S)-Ureidoglycolate + Ammonia (R05554, EC 3.5.3.26). Catalysed by (S)-ureidoglycine aminohydrolase: BMEA_A0383.
Acrylic acid <=> Acrylamide. Acrylic acid + Ammonia <=> Acrylamide + H2O (R05551, EC 3.5.1.4). Catalysed by amidase: BMEA_B0101, BMEA_B1074.
3'-Phosphoadenylyl sulfate <=> Adenylyl sulfate. 3'-Phosphoadenylyl sulfate + H2O <=> Adenylyl sulfate + Orthophosphate (R00508, EC 3.1.3.7). Catalysed by 3'(2'), 5'-bisphosphate nucleotidase: cysQ (BMEA_A0203).
O-Succinyl-L-homoserine + Hydrogen sulfide <=> L-Homocysteine + Succinate (R01288, EC 2.5.1.-). Catalysed by O-succinylhomoserine sulfhydrylase: metZ (BMEA_A0340).
3-Oxoadipate <=> 3-Oxoadipyl-CoA. Succinyl-CoA + 3-Oxoadipate <=> Succinate + 3-Oxoadipyl-CoA (R02990, EC 2.8.3.6). Catalysed by 3-oxoadipate CoA-transferase, alpha subunit: BMEA_B0611; 3-oxoadipate CoA-transferase, beta subunit: BMEA_B0610.
Thiosulfate <=> Sulfite. Thiosulfate + Cyanide ion <=> Sulfite + Thiocyanate (R01931, EC 2.8.1.1). Catalysed by thiosulfate/3-mercaptopyruvate sulfurtransferase: BMEA_A1096.
D-Glucose 1-phosphate <=> UDP-glucose. UTP + D-Glucose 1-phosphate <=> Diphosphate + UDP-glucose (R00289, EC 2.7.7.9). Catalysed by UTP--glucose-1-phosphate uridylyltransferase: galU (BMEA_B0075).
UDP-glucose <=> UDP-glucuronate. UDP-glucose + H2O + 2 NAD+ <=> UDP-glucuronate + 2 NADH + 2 H+ (R00286, EC 1.1.1.22). Catalysed by UDPglucose 6-dehydrogenase: BMEA_B0518.
O-Phospho-L-serine <=> L-Serine. O-Phospho-L-serine + H2O <=> L-Serine + Orthophosphate (R00582, EC 3.1.3.3). Catalysed by phosphoserine phosphatase: serB (BMEA_A1438).
Ethanol <=> Acetaldehyde. Ethanol + NAD+ <=> Acetaldehyde + NADH + H+ (R00754, EC 1.1.1.1). Catalysed by S-(hydroxymethyl)glutathione dehydrogenase / alcohol dehydrogenase: BMEA_A0137; alcohol dehydrogenase, propanol-preferring: BMEA_A0212, BMEA_A1102.
D-Fructose 1-phosphate <=> Glycerone phosphate. D-Fructose 1-phosphate <=> Glycerone phosphate + D-Glyceraldehyde (R02568, EC 4.1.2.13). Catalysed by fructose-bisphosphate aldolase, class II: fba.
alpha-D-Glucose <=> beta-D-Glucose (R01602, EC 5.1.3.3). Catalysed by aldose 1-epimerase: BMEA_A0895.
beta-D-Glucose <=> beta-D-Glucose 6-phosphate. ATP + beta-D-Glucose <=> ADP + beta-D-Glucose 6-phosphate (R01600, EC 2.7.1.2). Catalysed by glucokinase: glk (BMEA_B1034).
alpha-D-Glucose <=> alpha-D-Glucose 6-phosphate. ATP + alpha-D-Glucose <=> ADP + alpha-D-Glucose 6-phosphate (R01786, EC 2.7.1.2). Catalysed by glucokinase: glk.
D-Glucose 1-phosphate <=> alpha-D-Glucose 6-phosphate (R00959, EC 5.4.2.2). Catalysed by phosphoglucomutase: BMEA_A0059.
Butanoyl-CoA <=> Crotonoyl-CoA. Butanoyl-CoA + FAD <=> FADH2 + Crotonoyl-CoA (R01175, EC 1.3.8.1). Catalysed by butyryl-CoA dehydrogenase: BMEA_B0426.
myo-Inositol <=> 2,4,6/3,5-Pentahydroxycyclohexanone. myo-Inositol + NAD+ <=> 2,4,6/3,5-Pentahydroxycyclohexanone + NADH + H+ (R01183, EC 1.1.1.18). Catalysed by myo-inositol 2-dehydrogenase / D-chiro-inositol 1-dehydrogenase: BMEA_B0686.
2,4,6/3,5-Pentahydroxycyclohexanone <=> 3D-3,5/4-Trihydroxycyclohexane-1,2-dione. 2,4,6/3,5-Pentahydroxycyclohexanone <=> 3D-3,5/4-Trihydroxycyclohexane-1,2-dione + H2O (R02782, EC 4.2.1.44). Catalysed by inosose dehydratase: BMEA_B0690.
3D-3,5/4-Trihydroxycyclohexane-1,2-dione <=> 5-Deoxy-D-glucuronate. 3D-3,5/4-Trihydroxycyclohexane-1,2-dione + H2O <=> 5-Deoxy-D-glucuronate (R08603, EC 3.7.1.22). Catalysed by 3D-(3,5/4)-trihydroxycyclohexane-1,2-dione acylhydrolase (decyclizing): BMEA_B0689.
5-Deoxy-D-glucuronate <=> 2-Deoxy-5-keto-D-gluconic acid (R08503, EC 5.3.1.30). Catalysed by 5-deoxy-glucuronate isomerase: BMEA_B0691.
2-Deoxy-5-keto-D-gluconic acid <=> 2-Deoxy-5-keto-D-gluconic acid 6-phosphate. 2-Deoxy-5-keto-D-gluconic acid + ATP <=> 2-Deoxy-5-keto-D-gluconic acid 6-phosphate + ADP (R05661, EC 2.7.1.92). Catalysed by 5-dehydro-2-deoxygluconokinase: BMEA_B0688.
Pyridoxamine <=> Pyridoxal. Pyridoxamine + H2O + Oxygen <=> Pyridoxal + Ammonia + Hydrogen peroxide (R01710, EC 1.4.3.5). Catalysed by pyridoxamine 5'-phosphate oxidase: pdxH (BMEA_A0447).
Pyridoxine <=> Pyridoxal. Pyridoxine + Oxygen <=> Pyridoxal + Hydrogen peroxide (R01711, EC 1.4.3.5). Catalysed by pyridoxamine 5'-phosphate oxidase: pdxH.
L-Homoserine <=> O-Phospho-L-homoserine. ATP + L-Homoserine <=> ADP + O-Phospho-L-homoserine (R01771, EC 2.7.1.39). Catalysed by homoserine kinase type II: thrB (BMEA_A0512).
O-Phospho-L-homoserine <=> L-Threonine. O-Phospho-L-homoserine + H2O <=> L-Threonine + Orthophosphate (R01466, EC 4.2.3.1). Catalysed by threonine synthase: thrC (BMEA_A0520).
L-Threonine <=> Glycine. L-Threonine <=> Glycine + Acetaldehyde (R00751, EC 4.1.2.48). Catalysed by threonine aldolase: BMEA_B0056.
L-Homoserine <=> L-Aspartate 4-semialdehyde. L-Homoserine + NAD+ <=> L-Aspartate 4-semialdehyde + NADH + H+ (R01773, EC 1.1.1.3). Catalysed by homoserine dehydrogenase: BMEA_A1320.
L-Homoserine <=> L-Aspartate 4-semialdehyde. L-Homoserine + NADP+ <=> L-Aspartate 4-semialdehyde + NADPH + H+ (R01775, EC 1.1.1.3). Catalysed by homoserine dehydrogenase: BMEA_A1320.
L-Homoserine <=> O-Succinyl-L-homoserine. Succinyl-CoA + L-Homoserine <=> CoA + O-Succinyl-L-homoserine (R01777, EC 2.3.1.46). Catalysed by homoserine O-succinyltransferase/O-acetyltransferase: metA (BMEA_B0463).
2,4-Diketo-3-deoxy-L-fuconate <=> (S)-Lactate. 2,4-Diketo-3-deoxy-L-fuconate + H2O <=> (S)-Lactate + Pyruvate (R10691, EC 3.7.1.26). Catalysed by 2,4-didehydro-3-deoxy-L-rhamnonate hydrolase: BMEA_A0252.
D-Mannonate <=> D-Fructuronate. D-Mannonate + NAD+ <=> D-Fructuronate + NADH + H+ (R02454, EC 1.1.1.57). Catalysed by fructuronate reductase: BMEA_B0790.
N-Succinyl-LL-2,6-diaminoheptanedioate <=> LL-2,6-Diaminoheptanedioate. N-Succinyl-LL-2,6-diaminoheptanedioate + H2O <=> Succinate + LL-2,6-Diaminoheptanedioate (R02734, EC 3.5.1.18). Catalysed by succinyl-diaminopimelate desuccinylase: dapE (BMEA_B1016).
LL-2,6-Diaminoheptanedioate <=> meso-2,6-Diaminoheptanedioate (R02735, EC 5.1.1.7). Catalysed by diaminopimelate epimerase: dapF (BMEA_A1989).
meso-2,6-Diaminoheptanedioate <=> L-Lysine. meso-2,6-Diaminoheptanedioate <=> L-Lysine + CO2 (R00451, EC 4.1.1.20). Catalysed by diaminopimelate decarboxylase: lysA (BMEA_A2040).
L-Fuculose 1-phosphate <=> (S)-Lactaldehyde + Glycerone phosphate. L-Fuculose 1-phosphate <=> Glycerone phosphate + (S)-Lactaldehyde (R02262, EC 4.1.2.17). Catalysed by L-fuculose-phosphate aldolase: BMEA_B1067.
2-Carboxy-2,5-dihydro-5-oxofuran-2-acetate <=> 3-Carboxy-cis,cis-muconate (R03307, EC 5.5.1.2). Catalysed by 3-carboxy-cis,cis-muconate cycloisomerase: pcaB (BMEA_B0620).
2-Carboxy-2,5-dihydro-5-oxofuran-2-acetate <=> 2-Oxo-2,3-dihydrofuran-5-acetate. 2-Carboxy-2,5-dihydro-5-oxofuran-2-acetate <=> 2-Oxo-2,3-dihydrofuran-5-acetate + CO2 (R03470, EC 4.1.1.44). Catalysed by 4-carboxymuconolactone decarboxylase: pcaC (BMEA_B0617).
3-Hydroxy-3-(4-methylpent-3-en-1-yl)glutaryl-CoA <=> 7-Methyl-3-oxo-6-octenoyl-CoA. 3-Hydroxy-3-(4-methylpent-3-en-1-yl)glutaryl-CoA <=> 7-Methyl-3-oxo-6-octenoyl-CoA + Acetate (R08090, EC 4.1.3.4). Catalysed by hydroxymethylglutaryl-CoA lyase: BMEA_A0017.
(2E)-5-Methylhexa-2,4-dienoyl-CoA <=> 3-Hydroxy-5-methylhex-4-enoyl-CoA. (2E)-5-Methylhexa-2,4-dienoyl-CoA + H2O <=> 3-Hydroxy-5-methylhex-4-enoyl-CoA (R08093, EC 4.2.1.17). Catalysed by enoyl-CoA hydratase: BMEA_A2245, BMEA_B0222, BMEA_B1089; 3-hydroxyacyl-CoA dehydrogenase / enoyl-CoA hydratase / 3-hydroxybutyryl-CoA epimerase: BMEA_B0772.
3-Hydroxy-5-methylhex-4-enoyl-CoA <=> 5-Methyl-3-oxo-4-hexenoyl-CoA. 3-Hydroxy-5-methylhex-4-enoyl-CoA + NAD+ <=> 5-Methyl-3-oxo-4-hexenoyl-CoA + NADH + H+ (R08094, EC 1.1.1.35). Catalysed by 3-hydroxyacyl-CoA dehydrogenase / enoyl-CoA hydratase / 3-hydroxybutyryl-CoA epimerase: BMEA_B0772.
O-Phospho-L-serine <=> 3-Phosphonooxypyruvate. O-Phospho-L-serine + 2-Oxoglutarate <=> 3-Phosphonooxypyruvate + L-Glutamate (R04173, EC 2.6.1.52). Catalysed by phosphoserine aminotransferase: BMEA_A1739.
2,3,4,5-Tetrahydrodipicolinate <=> (2S,4S)-4-Hydroxy-2,3,4,5-tetrahydrodipicolinate. 2,3,4,5-Tetrahydrodipicolinate + NAD+ + H2O <=> (2S,4S)-4-Hydroxy-2,3,4,5-tetrahydrodipicolinate + NADH + H+ (R04198, EC 1.17.1.8). Catalysed by 4-hydroxy-tetrahydrodipicolinate reductase: dapB (BMEA_B1036).
2,3,4,5-Tetrahydrodipicolinate <=> (2S,4S)-4-Hydroxy-2,3,4,5-tetrahydrodipicolinate. 2,3,4,5-Tetrahydrodipicolinate + NADP+ + H2O <=> (2S,4S)-4-Hydroxy-2,3,4,5-tetrahydrodipicolinate + NADPH + H+ (R04199, EC 1.17.1.8). Catalysed by 4-hydroxy-tetrahydrodipicolinate reductase: dapB.
2,3,4,5-Tetrahydrodipicolinate <=> N-Succinyl-2-L-amino-6-oxoheptanedioate. Succinyl-CoA + 2,3,4,5-Tetrahydrodipicolinate + H2O <=> CoA + N-Succinyl-2-L-amino-6-oxoheptanedioate (R04365, EC 2.3.1.117). Catalysed by 2,3,4,5-tetrahydropyridine-2,6-dicarboxylate N-succinyltransferase: dapD (BMEA_B1014).
N-Succinyl-LL-2,6-diaminoheptanedioate <=> N-Succinyl-2-L-amino-6-oxoheptanedioate. N-Succinyl-LL-2,6-diaminoheptanedioate + 2-Oxoglutarate <=> N-Succinyl-2-L-amino-6-oxoheptanedioate + L-Glutamate (R04475, EC 2.6.1.17). Catalysed by acetylornithine/N-succinyldiaminopimelate aminotransferase: argD (BMEA_A0336).
3-Sulfocatechol <=> 2-Hydroxymuconate. 3-Sulfocatechol + Oxygen + H2O <=> 2-Hydroxymuconate + Sulfite (R07795, EC 1.13.11.2). Catalysed by catechol 2,3-dioxygenase: BMEA_A0886.
Chloroacetaldehyde <=> Chloroacetic acid. Chloroacetaldehyde + NAD+ + H2O <=> Chloroacetic acid + NADH + H+ (R05286, EC 1.2.1.3). Catalysed by aldehyde dehydrogenase (NAD+): BMEA_B0646, BMEA_B0999.
trans-3-Chloro-2-propene-1-ol <=> trans-3-Chloroallyl aldehyde. trans-3-Chloro-2-propene-1-ol + NAD+ <=> trans-3-Chloroallyl aldehyde + NADH + H+ (R05233, EC 1.1.1.1). Catalysed by S-(hydroxymethyl)glutathione dehydrogenase / alcohol dehydrogenase: BMEA_A0137; alcohol dehydrogenase, propanol-preferring: BMEA_A0212, BMEA_A1102.
trans-3-Chloroallyl aldehyde <=> trans-3-Chloroacrylic acid. trans-3-Chloroallyl aldehyde + H2O <=> trans-3-Chloroacrylic acid + 2 H+ (R05237, EC 1.2.1.3). Catalysed by aldehyde dehydrogenase (NAD+): BMEA_B0646, BMEA_B0999.
cis-3-Chloro-2-propene-1-ol <=> cis-3-Chloroallyl aldehyde. cis-3-Chloro-2-propene-1-ol + NAD+ <=> cis-3-Chloroallyl aldehyde + NADH + H+ (R05234, EC 1.1.1.1). Catalysed by S-(hydroxymethyl)glutathione dehydrogenase / alcohol dehydrogenase: BMEA_A0137; alcohol dehydrogenase, propanol-preferring: BMEA_A0212, BMEA_A1102.
cis-3-Chloroallyl aldehyde <=> cis-3-Chloroacrylic acid. cis-3-Chloroallyl aldehyde + H2O <=> cis-3-Chloroacrylic acid + 2 H+ (R05238, EC 1.2.1.3). Catalysed by aldehyde dehydrogenase (NAD+): BMEA_B0646, BMEA_B0999.
3-Vinylcatechol <=> 2-Hydroxy-6-oxoocta-2,4,7-trienoate. 3-Vinylcatechol + Oxygen <=> 2-Hydroxy-6-oxoocta-2,4,7-trienoate (R05404, EC 1.13.11.2). Catalysed by catechol 2,3-dioxygenase: BMEA_A0886.
4-Chlorocatechol <=> 5-Chloro-2-hydroxymuconic semialdehyde. 4-Chlorocatechol + Oxygen <=> 5-Chloro-2-hydroxymuconic semialdehyde (R05406, EC 1.13.11.2). Catalysed by catechol 2,3-dioxygenase: BMEA_A0886.
Lactoyl-CoA <=> (S)-Lactate. Lactoyl-CoA + Acetate <=> (S)-Lactate + Acetyl-CoA (R05508, EC 2.8.3.1). Catalysed by propionate CoA-transferase: BMEA_A2108.
D-Mannonate <=> 2-Dehydro-3-deoxy-D-gluconate. D-Mannonate <=> 2-Dehydro-3-deoxy-D-gluconate + H2O (R05606, EC 4.2.1.8). Catalysed by mannonate dehydratase: uxuA (BMEA_B0793).
1-Hydroxymethylnaphthalene <=> 1-Naphthaldehyde. 1-Hydroxymethylnaphthalene + NAD+ <=> 1-Naphthaldehyde + NADH + H+ (R06917, EC 1.1.1.1). Catalysed by S-(hydroxymethyl)glutathione dehydrogenase / alcohol dehydrogenase: BMEA_A0137; alcohol dehydrogenase, propanol-preferring: BMEA_A0212, BMEA_A1102.
(2-Naphthyl)methanol <=> 2-Naphthaldehyde. (2-Naphthyl)methanol + NAD+ <=> 2-Naphthaldehyde + NADH + H+ (R06927, EC 1.1.1.1). Catalysed by S-(hydroxymethyl)glutathione dehydrogenase / alcohol dehydrogenase: BMEA_A0137; alcohol dehydrogenase, propanol-preferring: BMEA_A0212, BMEA_A1102.
2-Phenylacetamide <=> Phenylacetic acid. 2-Phenylacetamide + H2O <=> Phenylacetic acid + Ammonia (R02540, EC 3.5.1.4). Catalysed by amidase: BMEA_B0101, BMEA_B1074.
Benzamide <=> Benzoate. Benzamide + H2O <=> Benzoate + Ammonia (R05590, EC 3.5.1.4). Catalysed by amidase: BMEA_B0101, BMEA_B1074.
Trinitrotoluene <=> 4-Hydroxylamino-2,6-dinitrotoluene. Trinitrotoluene + 2 NADPH + 2 H+ <=> 4-Hydroxylamino-2,6-dinitrotoluene + 2 NADP+ + H2O (R08014, EC 1.-.-.-). Catalysed by N-ethylmaleimide reductase: BMEA_B0883.
Trinitrotoluene <=> 4-Hydroxylamino-2,6-dinitrotoluene. Trinitrotoluene + 2 NADH + 2 H+ <=> 4-Hydroxylamino-2,6-dinitrotoluene + 2 NAD+ + H2O (R08017, EC 1.-.-.-). Catalysed by N-ethylmaleimide reductase: BMEA_B0883.
Trinitrotoluene <=> 2-Hydroxylamino-4,6-dinitrotoluene. Trinitrotoluene + 2 NADH + 2 H+ <=> 2-Hydroxylamino-4,6-dinitrotoluene + 2 NAD+ + H2O (R08042, EC 1.-.-.-). Catalysed by N-ethylmaleimide reductase: BMEA_B0883.
L-Fuconate <=> 2-Dehydro-3-deoxy-L-fuconate. L-Fuconate <=> 2-Dehydro-3-deoxy-L-fuconate + H2O (R03688, EC 4.2.1.68). Catalysed by L-fuconate dehydratase: BMEA_A0253.
2-Dehydro-3-deoxy-L-fuconate <=> 2,4-Diketo-3-deoxy-L-fuconate. 2-Dehydro-3-deoxy-L-fuconate + NAD+ <=> 2,4-Diketo-3-deoxy-L-fuconate + NADH + H+ (R10690, EC 1.1.1.434). Catalysed by 2-dehydro-3-deoxy-L-fuconate 4-dehydrogenase: BMEA_A0251.
1D-chiro-Inositol <=> 1-Keto-D-chiro-inositol. 1D-chiro-Inositol + NAD+ <=> 1-Keto-D-chiro-inositol + NADH + H+ (R09951, EC 1.1.1.369). Catalysed by myo-inositol 2-dehydrogenase / D-chiro-inositol 1-dehydrogenase: BMEA_B0686.

Other genes on the map:
BMEA_A1385: RbsD or FucU transport [K02431; EC 5.1.3.29]
BMEA_A1066: Ferredoxin-6 [K04755]

Modules complete in this genome:
Pentose phosphate pathway (Pentose phosphate cycle) (M00004)
Pentose phosphate pathway, oxidative phase, glucose-6P => ribulose-5P (M00006)
Pentose phosphate pathway, non-oxidative phase, fructose-6P => ribose-5P (M00007)
Entner-Doudoroff pathway, glucose-6P => glyceraldehyde-3P + pyruvate (M00008)
Assimilatory sulfate reduction, sulfate => H2S (M00176)
CAM (Crassulacean acid metabolism), light (M00169)

Related pathways:
Glycolysis / Gluconeogenesis; Citrate cycle (TCA cycle); Pentose phosphate pathway; Fructose and mannose metabolism; Ascorbate and aldarate metabolism; Purine metabolism; Glycine, serine and threonine metabolism; Lysine biosynthesis; Lysine degradation; Tyrosine metabolism; Phenylalanine metabolism; Chlorocyclohexane and chlorobenzene degradation; Benzoate degradation; Phosphonate and phosphinate metabolism; Inositol phosphate metabolism; Pyruvate metabolism; Xylene degradation; Chloroalkane and chloroalkene degradation; Naphthalene degradation; Aminobenzoate degradation; Glyoxylate and dicarboxylate metabolism; Nitrotoluene degradation; Styrene degradation; Methane metabolism; Carbon fixation by Calvin cycle; Other carbon fixation pathways; Vitamin B6 metabolism; Nicotinate and nicotinamide metabolism; Pinene, camphor and geraniol degradation; Nitrogen metabolism; Sulfur metabolism; Caprolactam degradation
